Path2Models BMID000000140765: Toluene degradation
Organism: Agrobacterium tumefaciens (strain C58 / ATCC 33970)
7 reactions and 6 genes.
The model assigns no subsystems; reactions are grouped by the KEGG pathway of their KEGG reaction, so a group may be only a fragment of its pathway. Arrows are two-way because the pipeline did not curate directions.

1. dienelactone hydrolase, EC 3.1.1.45
   H2O + 3-Chloro-2-methyldienelactone <=> H(+) + 3-chloro-2-methyl-maleylacetate  (intracellular)
   Genes: ATU_RS03070

2. dienelactone hydrolase, EC 3.1.1.-, 3.1.1.45
   H2O + 2-chloro-5-methyl-dienelactone <=> H(+) + 2-chloro-5-methyl-maleylacetate  (intracellular)
   Genes: ATU_RS03070

3. R07665, EC 1.14.13.-
   H2O + 3-hydroxybenzyl alcohol + NAD(+) <=> H(+) + NADH(2-) + 3-phenylphenol + dioxygen  (intracellular)
   Genes: ATU_RS15930 or ATU_RS15970

4. Toluene,NADPH:oxogen oxidoreductase (3-hydroxylating), EC 1.14.13.-
   H2O + 3-phenylphenol + NADP(+) <=> H(+) + dioxygen + NADPH + toluene  (intracellular)
   Genes: tolQ

5. toluene,NADH:oxygen oxidoreductase (1,2-hydroxylating), EC 1.14.12.11
   H(+) + NADH(2-) + dioxygen + toluene <=> toluene-cis-1,2-dihydrodiol + NAD(+)  (intracellular)
   Genes: ATU_RS05035

6. Aromatic alcohol:NAD+ oxidoreductase, EC 1.1.1.1, 1.1.1.245, 1.1.1.90
   H(+) + NADH(2-) + benzaldehyde <=> benzyl alcohol + NAD(+)  (intracellular)
   Genes: ATU_RS24880

7. R07663, EC 1.14.13.-
   dioxygen + toluene-4-sulfonate <=> sulfate + 4-methylphenol  (intracellular)
   Genes: ATU_RS15930 or ATU_RS15970